A KEGG organism pathway
Organism: Helicobacter pylori SouthAfrica7 (Prokaryotes > Bacteria > Campylobacterota > Helicobacter)
Projected from a reference pathway through KEGG orthologs, so not all of it need apply to this organism.

Genes
* HPSA_02850: outer-membrane protein of the hefABC efflux system [K12340]
* HPSA_07085: lipase-like protein [K12340]
* secD (HPSA_07905): preprotein translocase subunit SecD [K03072]
* secF (HPSA_07910): preprotein translocase subunit SecF [K03074]
* secE (HPSA_05920): preprotein translocase subunit SecE [K03073]
* secG (HPSA_06170): preprotein translocase subunit SecG [K03075]
* secY (HPSA_06395): preprotein translocase subunit SecY [K03076]
* yajC (HPSA_07900): preprotein translocase subunit YajC [K03210]
* HPSA_06850: putative inner membrane protein translocase component YidC [K03217]
* HPSA_03775: preprotein translocase subunit SecA [K03070; EC 7.4.2.8]
* HPSA_03670: signal recognition particle receptor [K03110]
* HPSA_05615: signal recognition particle protein [K03106; EC 3.6.5.4]
* HPSA_01625: Sec-independent protein translocase protein tatA/E-like protein [K03116]
* HPSA_01955: sec-independent translocase [K03117]
* HPSA_01950: twin arginine-targeting protein translocase TatC [K03118]
* HPSA_04660: VirD4 coupling protein
* HPSA_04680: VirB11 type IV secretion ATPase
* HPSA_04710: hypothetical protein [K12050]
* HPSA_06685: type IV secretion system ATPase
* HPSA_07590: VirB8 type IV secretion protein [K12050]
* HPSA_07620: type IV secretion system ATPase (virB11-like) protein
* HPSA_07635: conjugal transfer protein (traG)

This pathway is Bacterial secretion system - Helicobacter pylori SouthAfrica7.
KEGG pathway hes03070
Class: Environmental Information Processing > Membrane transport
